AGORA2 Staphylococcus aureus M0240: Fatty acid oxidation
Organism: Staphylococcus aureus M0240
9 reactions and 8 genes.

1. acetyl-CoA C-acyltransferase (butanoyl-CoA) (r), EC 2.3.1.16
   Acetyl-CoA + Butanoyl-CoA <-> 3-Oxohexanoyl-CoA + CoA  (cytosol)
   Genes: (B956_RS09070 or B956_RS10120 or B956_RS08475) or (B956_RS10120 or B956_RS09070)
   MetaNetX MNXR343

2. acetyl-CoA C-acyltransferase (hexanoyl-CoA) (r), EC 2.3.1.16
   Acetyl-CoA + Hexanoyl-CoA (n-C6:0CoA) <-> 3-Oxooctanoyl-CoA + CoA  (cytosol)
   Genes: B956_RS10120 or B956_RS09070 or B956_RS08475
   MetaNetX MNXR344

3. acetyl-CoA C-acyltransferase (octanoyl-CoA) (r), EC 2.3.1.16
   Acetyl-CoA + Octanoyl-CoA (n-C8:0CoA) <-> 3-Oxodecanoyl-CoA + CoA  (cytosol)
   Genes: B956_RS10120 or B956_RS09070 or B956_RS08475
   MetaNetX MNXR345

4. acetyl-CoA C-acyltransferase (decanoyl-CoA) (r), EC 2.3.1.16
   Acetyl-CoA + Decanoyl-CoA (n-C10:0CoA) <-> 3-Oxododecanoyl-CoA + CoA  (cytosol)
   Genes: B956_RS08475 or B956_RS10120 or B956_RS09070
   MetaNetX MNXR346

5. acetyl-CoA C-acyltransferase (dodecanoyl-CoA) (r), EC 2.3.1.16
   Acetyl-CoA + Dodecanoyl-CoA (n-C12:0CoA) <-> 3-Oxotetradecanoyl-CoA + CoA  (cytosol)
   Genes: B956_RS09070 or B956_RS10120 or B956_RS08475
   MetaNetX MNXR347

6. acetyl-CoA C-acyltransferase (tetradecanoyl-CoA) (r), EC 2.3.1.16
   Acetyl-CoA + Tetradecanoyl-CoA (n-C14:0CoA) <-> 3-oxopalmitoyl-CoA(4-) + CoA  (cytosol)
   Genes: B956_RS08475 or B956_RS09070 or B956_RS10120
   MetaNetX MNXR348

7. Acetyl Coenzyme A Carboxylase, EC 6.4.1.2
   Acetyl-CoA + ATP + Bicarbonate -> ADP + H+ + Malonyl-CoA + phosphate  (cytosol)
   Genes: B956_RS15325 or B956_RS15330
   Rhea 11311; KEGG R00742; MetaNetX MNXR95219

8. Malonyl Coenzyme A-Acp Transacylase, EC 2.3.1.85
   acyl carrier protein + Malonyl-CoA <-> CoA + Malonyl-[acyl-carrier protein]  (cytosol)
   Genes: B956_RS13480
   MetaNetX MNXR35619

9. Acetyl Coenzyme A Acp Transacylase, EC 2.3.1.38
   acyl carrier protein + Acetyl-CoA <-> Acetyl-ACP + CoA  (cytosol)
   Genes: B956_RS12180 and B956_RS12175
   MetaNetX MNXR35617

Genes: B956_RS09070, B956_RS10120, B956_RS08475, B956_RS15325, B956_RS15330, B956_RS12180, B956_RS12175, B956_RS13480